One subsystem of AGORA 1.03 Curtobacterium flaccumfaciens UCD-AKU, a genome-scale metabolic model of Curtobacterium flaccumfaciens UCD-AKU: 7 reactions and 8 genes.

reaction | equation | compartment | EC | gene rule | PMID
arabinotriose arabinosidase | Arabinotriose + 2 Water -> 3 L-arabinose | extracellular space | - | g.31863.CDS.1358 | -
Alpha-galactosidase (EC 3.2.1.22) | Water + mannotriose (beta-1,4) <-> D-Galactose + Melibiose | cytosol | - | g.31863.CDS.3014 or g.31863.CDS.1181 | -
a-galactosidase (stachyose) | Water + Stachyose <-> D-Galactose + Raffinose | cytosol | - | g.31863.CDS.3014 or g.31863.CDS.1181 | -
Raffinose galactohydrolase | Water + Raffinose -> D-Galactose + Sucrose | cytosol | 3.2.1, 3.2.1.22 | g.31863.CDS.3014 or g.31863.CDS.1181 | -
sucrose hydrolyzing enzyme | Water + Sucrose -> D-Fructose + D-glucose | cytosol | 2.4.1.10, 2.4.1.4, 2.4.1.9 | (g.31863.CDS.2647 or g.31863.CDS.1167) or g.31863.CDS.1073 | -
raffinose hydrolyzing enzyme | Water + Raffinose -> D-Fructose + Melibiose | cytosol | 3.2.1.26 | g.31863.CDS.3438 or g.31863.CDS.647 | -
a-galactosidase (melibiose) | Water + Melibiose -> D-Galactose + D-glucose | cytosol | 3.2.1.22 | g.31863.CDS.3014 or g.31863.CDS.1181 | -

Genes: g.31863.CDS.1358, g.31863.CDS.3014, g.31863.CDS.1181, g.31863.CDS.3438, g.31863.CDS.647, g.31863.CDS.2647, g.31863.CDS.1167, g.31863.CDS.1073

Subsystem: Plant polysaccharide degradation